One subsystem of Pseudomonas_E_sp_S8_bc07_testmultiplegenomes (TheMEMOLab/SalmonMicrobialGenomeAtlas_SMGA), a genome-scale metabolic model of an organism or community that the file does not name: 7 reactions and 13 genes.

reaction | equation | compartment | EC | gene rule | PMID
Acetoacetyl Coenzyme A:Acetate Coa-Transferase | Acetoacetate + ATP + Coenzyme A => Acetoacetyl-CoA + AMP + Diphosphate | cytosol | 6.2.1.16 | (Pseudomonas_E_sp._S8_bc07__testmultiplegenomes.RAST.CDS.225 and (Pseudomonas_E_sp._S8_bc07__testmultiplegenomes.RAST.CDS.6116 or Pseudomonas_E_sp._S8_bc07__testmultiplegenomes.RAST.CDS.6117 or Pseudomonas_E_sp._S8_bc07__testmultiplegenomes.RAST.CDS.6409)) or (Pseudomonas_E_sp._S8_bc07__testmultiplegenomes.RAST.CDS.1297 or Pseudomonas_E_sp._S8_bc07__testmultiplegenomes.RAST.CDS.1298) | -
Acylyl-CoA reductase | proton + Nicotinamide adenine dinucleotide phosphate - reduced + acryloyl-CoA(4-) <=> Nicotinamide adenine dinucleotide phosphate + Propanoyl-CoA | cytosol | - | Pseudomonas_E_sp._S8_bc07__testmultiplegenomes.RAST.CDS.1252 | -
2-Methylcitrate Synthase | Water + Oxaloacetate + Propanoyl-CoA => 2-methylcitrate(3-) + Coenzyme A + proton | cytosol | 2.3.3.5 | Pseudomonas_E_sp._S8_bc07__testmultiplegenomes.RAST.CDS.2417 | -
2-methylcitrate dehydratase | 2-methylcitrate(3-) => (Z)-but-2-ene-1,2,3-tricarboxylate + Water | cytosol | 4.2.1.79 | Pseudomonas_E_sp._S8_bc07__testmultiplegenomes.RAST.CDS.2412 | -
2-Methylisocitrate Dehydratase | (Z)-but-2-ene-1,2,3-tricarboxylate + Water <=> (2S,3R)-3-hydroxybutane-1,2,3-tricarboxylate | cytosol | 4.2.1.99 | Pseudomonas_E_sp._S8_bc07__testmultiplegenomes.RAST.CDS.1837 or Pseudomonas_E_sp._S8_bc07__testmultiplegenomes.RAST.CDS.1836 | -
methylisocitrate lyase | (2S,3R)-3-hydroxybutane-1,2,3-tricarboxylate <=> Pyruvate + Succinate | cytosol | 4.1.3.30 | Pseudomonas_E_sp._S8_bc07__testmultiplegenomes.RAST.CDS.2418 | -
Phosphate acetyltransferase | hydrogenphosphate + Propanoyl-CoA => Coenzyme A + Propanoyl phosphate | cytosol | 2.3.1.222, 2.3.1.8 | Pseudomonas_E_sp._S8_bc07__testmultiplegenomes.RAST.CDS.3475 | -

Genes: Pseudomonas_E_sp._S8_bc07__testmultiplegenomes.RAST.CDS.225, Pseudomonas_E_sp._S8_bc07__testmultiplegenomes.RAST.CDS.6116, Pseudomonas_E_sp._S8_bc07__testmultiplegenomes.RAST.CDS.6117, Pseudomonas_E_sp._S8_bc07__testmultiplegenomes.RAST.CDS.6409, Pseudomonas_E_sp._S8_bc07__testmultiplegenomes.RAST.CDS.1297, Pseudomonas_E_sp._S8_bc07__testmultiplegenomes.RAST.CDS.1298, Pseudomonas_E_sp._S8_bc07__testmultiplegenomes.RAST.CDS.1252, Pseudomonas_E_sp._S8_bc07__testmultiplegenomes.RAST.CDS.2412, Pseudomonas_E_sp._S8_bc07__testmultiplegenomes.RAST.CDS.2418, Pseudomonas_E_sp._S8_bc07__testmultiplegenomes.RAST.CDS.2417, Pseudomonas_E_sp._S8_bc07__testmultiplegenomes.RAST.CDS.1837, Pseudomonas_E_sp._S8_bc07__testmultiplegenomes.RAST.CDS.1836, Pseudomonas_E_sp._S8_bc07__testmultiplegenomes.RAST.CDS.3475

Subsystem: Propanoate metabolism